ecModel_batch (SysBioChalmers/EnzymeConstrained_humanModels): Estrogen metabolism (part 3 of 4)
Organism: Homo sapiens
665 reactions and 25 genes.

348. (No2) (HMR_2096No2)
   2.0276e-07 prot_P09211 [extracellular] + pmet_HMR_2096 [mitochondria] → 4-hydroxy-17beta-estradiol-2-S-glutathione [mitochondria]
   Genes: GSTP1

349. (No3) (HMR_2096No3)
   2.0276e-07 prot_Q99735 [extracellular] + pmet_HMR_2096 [mitochondria] → 4-hydroxy-17beta-estradiol-2-S-glutathione [mitochondria]
   Genes: MGST2

350. (No4) (HMR_2096No4)
   2.0276e-07 prot_O43708 [extracellular] + pmet_HMR_2096 [mitochondria] → 4-hydroxy-17beta-estradiol-2-S-glutathione [mitochondria]
   Genes: GSTZ1

351. (No5) (HMR_2096No5)
   2.0276e-07 prot_P09488 [extracellular] + pmet_HMR_2096 [mitochondria] → 4-hydroxy-17beta-estradiol-2-S-glutathione [mitochondria]
   Genes: GSTM1

352. (No6) (HMR_2096No6)
   2.0276e-07 prot_O14880 [extracellular] + pmet_HMR_2096 [mitochondria] → 4-hydroxy-17beta-estradiol-2-S-glutathione [mitochondria]
   Genes: MGST3

353. (No7) (HMR_2096No7)
   2.0276e-07 prot_P78417 [extracellular] + pmet_HMR_2096 [mitochondria] → 4-hydroxy-17beta-estradiol-2-S-glutathione [mitochondria]
   Genes: GSTO1

354. (No8) (HMR_2096No8)
   2.0276e-07 prot_Q03013 [extracellular] + pmet_HMR_2096 [mitochondria] → 4-hydroxy-17beta-estradiol-2-S-glutathione [mitochondria]
   Genes: GSTM4

355. (No9) (HMR_2096No9)
   2.0276e-07 prot_O15217 [extracellular] + pmet_HMR_2096 [mitochondria] → 4-hydroxy-17beta-estradiol-2-S-glutathione [mitochondria]
   Genes: GSTA4

356. (No10) (HMR_2096No10)
   2.0276e-07 prot_Q9Y2Q3 [extracellular] + pmet_HMR_2096 [mitochondria] → 4-hydroxy-17beta-estradiol-2-S-glutathione [mitochondria]
   Genes: GSTK1

357. (No2) (HMR_2073No2)
   2.8935e-08 prot_P09211 [extracellular] + pmet_HMR_2073 [mitochondria] → estrone-2,3-quinone [mitochondria] + GSH [mitochondria]
   Genes: GSTP1

358. (No3) (HMR_2073No3)
   2.8935e-08 prot_Q99735 [extracellular] + pmet_HMR_2073 [mitochondria] → estrone-2,3-quinone [mitochondria] + GSH [mitochondria]
   Genes: MGST2

359. (No4) (HMR_2073No4)
   2.8935e-08 prot_O43708 [extracellular] + pmet_HMR_2073 [mitochondria] → estrone-2,3-quinone [mitochondria] + GSH [mitochondria]
   Genes: GSTZ1

360. (No5) (HMR_2073No5)
   2.8935e-08 prot_P09488 [extracellular] + pmet_HMR_2073 [mitochondria] → estrone-2,3-quinone [mitochondria] + GSH [mitochondria]
   Genes: GSTM1

361. (No6) (HMR_2073No6)
   2.8935e-08 prot_O14880 [extracellular] + pmet_HMR_2073 [mitochondria] → estrone-2,3-quinone [mitochondria] + GSH [mitochondria]
   Genes: MGST3

362. (No7) (HMR_2073No7)
   2.8935e-08 prot_P78417 [extracellular] + pmet_HMR_2073 [mitochondria] → estrone-2,3-quinone [mitochondria] + GSH [mitochondria]
   Genes: GSTO1

363. (No8) (HMR_2073No8)
   2.8935e-08 prot_Q03013 [extracellular] + pmet_HMR_2073 [mitochondria] → estrone-2,3-quinone [mitochondria] + GSH [mitochondria]
   Genes: GSTM4

364. (No9) (HMR_2073No9)
   2.8935e-08 prot_O15217 [extracellular] + pmet_HMR_2073 [mitochondria] → estrone-2,3-quinone [mitochondria] + GSH [mitochondria]
   Genes: GSTA4

365. (No10) (HMR_2073No10)
   2.8935e-08 prot_Q9Y2Q3 [extracellular] + pmet_HMR_2073 [mitochondria] → estrone-2,3-quinone [mitochondria] + GSH [mitochondria]
   Genes: GSTK1

366. (reversible) (No2) (HMR_2073_REVNo2)
   2.0276e-07 prot_P09211 [extracellular] + pmet_HMR_2073_REV [mitochondria] → 2-hydroxyestrone-4-S-glutathione [mitochondria]
   Genes: GSTP1

367. (reversible) (No3) (HMR_2073_REVNo3)
   2.0276e-07 prot_Q99735 [extracellular] + pmet_HMR_2073_REV [mitochondria] → 2-hydroxyestrone-4-S-glutathione [mitochondria]
   Genes: MGST2

368. (reversible) (No4) (HMR_2073_REVNo4)
   2.0276e-07 prot_O43708 [extracellular] + pmet_HMR_2073_REV [mitochondria] → 2-hydroxyestrone-4-S-glutathione [mitochondria]
   Genes: GSTZ1

369. (reversible) (No5) (HMR_2073_REVNo5)
   2.0276e-07 prot_P09488 [extracellular] + pmet_HMR_2073_REV [mitochondria] → 2-hydroxyestrone-4-S-glutathione [mitochondria]
   Genes: GSTM1

370. (reversible) (No6) (HMR_2073_REVNo6)
   2.0276e-07 prot_O14880 [extracellular] + pmet_HMR_2073_REV [mitochondria] → 2-hydroxyestrone-4-S-glutathione [mitochondria]
   Genes: MGST3

371. (reversible) (No7) (HMR_2073_REVNo7)
   2.0276e-07 prot_P78417 [extracellular] + pmet_HMR_2073_REV [mitochondria] → 2-hydroxyestrone-4-S-glutathione [mitochondria]
   Genes: GSTO1

372. (reversible) (No8) (HMR_2073_REVNo8)
   2.0276e-07 prot_Q03013 [extracellular] + pmet_HMR_2073_REV [mitochondria] → 2-hydroxyestrone-4-S-glutathione [mitochondria]
   Genes: GSTM4

373. (reversible) (No9) (HMR_2073_REVNo9)
   2.0276e-07 prot_O15217 [extracellular] + pmet_HMR_2073_REV [mitochondria] → 2-hydroxyestrone-4-S-glutathione [mitochondria]
   Genes: GSTA4

374. (reversible) (No10) (HMR_2073_REVNo10)
   2.0276e-07 prot_Q9Y2Q3 [extracellular] + pmet_HMR_2073_REV [mitochondria] → 2-hydroxyestrone-4-S-glutathione [mitochondria]
   Genes: GSTK1

375. (No2) (HMR_2069No2)
   2.8935e-08 prot_P09211 [extracellular] + pmet_HMR_2069 [mitochondria] → estrone-2,3-quinone [mitochondria] + GSH [mitochondria]
   Genes: GSTP1

376. (No3) (HMR_2069No3)
   2.8935e-08 prot_Q99735 [extracellular] + pmet_HMR_2069 [mitochondria] → estrone-2,3-quinone [mitochondria] + GSH [mitochondria]
   Genes: MGST2

377. (No4) (HMR_2069No4)
   2.8935e-08 prot_O43708 [extracellular] + pmet_HMR_2069 [mitochondria] → estrone-2,3-quinone [mitochondria] + GSH [mitochondria]
   Genes: GSTZ1

378. (No5) (HMR_2069No5)
   2.8935e-08 prot_P09488 [extracellular] + pmet_HMR_2069 [mitochondria] → estrone-2,3-quinone [mitochondria] + GSH [mitochondria]
   Genes: GSTM1

379. (No6) (HMR_2069No6)
   2.8935e-08 prot_O14880 [extracellular] + pmet_HMR_2069 [mitochondria] → estrone-2,3-quinone [mitochondria] + GSH [mitochondria]
   Genes: MGST3

380. (No7) (HMR_2069No7)
   2.8935e-08 prot_P78417 [extracellular] + pmet_HMR_2069 [mitochondria] → estrone-2,3-quinone [mitochondria] + GSH [mitochondria]
   Genes: GSTO1

381. (No8) (HMR_2069No8)
   2.8935e-08 prot_Q03013 [extracellular] + pmet_HMR_2069 [mitochondria] → estrone-2,3-quinone [mitochondria] + GSH [mitochondria]
   Genes: GSTM4

382. (No9) (HMR_2069No9)
   2.8935e-08 prot_O15217 [extracellular] + pmet_HMR_2069 [mitochondria] → estrone-2,3-quinone [mitochondria] + GSH [mitochondria]
   Genes: GSTA4

383. (No10) (HMR_2069No10)
   2.8935e-08 prot_Q9Y2Q3 [extracellular] + pmet_HMR_2069 [mitochondria] → estrone-2,3-quinone [mitochondria] + GSH [mitochondria]
   Genes: GSTK1

384. (arm) (arm_HMR_2070)
   2-hydroxyestrone-1-S-glutathione → pmet_HMR_2070  (endoplasmic reticulum)
   Genes: MGST1 or GSTP1 or MGST2 or GSTZ1 or GSTM1 or MGST3 or GSTO1 or GSTM4 or GSTA4 or GSTK1

385. (No1) (HMR_2070No1)
   2.8935e-08 prot_P10620 [extracellular] + pmet_HMR_2070 [endoplasmic reticulum] → estrone-2,3-quinone [endoplasmic reticulum] + GSH [endoplasmic reticulum]
   Genes: MGST1

386. (reversible) (arm) (arm_HMR_2070_REV)
   estrone-2,3-quinone + GSH → pmet_HMR_2070_REV  (endoplasmic reticulum)
   Genes: MGST1 or GSTP1 or MGST2 or GSTZ1 or GSTM1 or MGST3 or GSTO1 or GSTM4 or GSTA4 or GSTK1

387. (reversible) (No1) (HMR_2070_REVNo1)
   2.0276e-07 prot_P10620 [extracellular] + pmet_HMR_2070_REV [endoplasmic reticulum] → 2-hydroxyestrone-1-S-glutathione [endoplasmic reticulum]
   Genes: MGST1

388. (reversible) (No2) (HMR_2070_REVNo2)
   2.0276e-07 prot_P09211 [extracellular] + pmet_HMR_2070_REV [endoplasmic reticulum] → 2-hydroxyestrone-1-S-glutathione [endoplasmic reticulum]
   Genes: GSTP1

389. (reversible) (No3) (HMR_2070_REVNo3)
   2.0276e-07 prot_Q99735 [extracellular] + pmet_HMR_2070_REV [endoplasmic reticulum] → 2-hydroxyestrone-1-S-glutathione [endoplasmic reticulum]
   Genes: MGST2

390. (reversible) (No4) (HMR_2070_REVNo4)
   2.0276e-07 prot_O43708 [extracellular] + pmet_HMR_2070_REV [endoplasmic reticulum] → 2-hydroxyestrone-1-S-glutathione [endoplasmic reticulum]
   Genes: GSTZ1

391. (reversible) (No5) (HMR_2070_REVNo5)
   2.0276e-07 prot_P09488 [extracellular] + pmet_HMR_2070_REV [endoplasmic reticulum] → 2-hydroxyestrone-1-S-glutathione [endoplasmic reticulum]
   Genes: GSTM1

392. (reversible) (No6) (HMR_2070_REVNo6)
   2.0276e-07 prot_O14880 [extracellular] + pmet_HMR_2070_REV [endoplasmic reticulum] → 2-hydroxyestrone-1-S-glutathione [endoplasmic reticulum]
   Genes: MGST3

393. (reversible) (No7) (HMR_2070_REVNo7)
   2.0276e-07 prot_P78417 [extracellular] + pmet_HMR_2070_REV [endoplasmic reticulum] → 2-hydroxyestrone-1-S-glutathione [endoplasmic reticulum]
   Genes: GSTO1

394. (reversible) (No8) (HMR_2070_REVNo8)
   2.0276e-07 prot_Q03013 [extracellular] + pmet_HMR_2070_REV [endoplasmic reticulum] → 2-hydroxyestrone-1-S-glutathione [endoplasmic reticulum]
   Genes: GSTM4

395. (reversible) (No9) (HMR_2070_REVNo9)
   2.0276e-07 prot_O15217 [extracellular] + pmet_HMR_2070_REV [endoplasmic reticulum] → 2-hydroxyestrone-1-S-glutathione [endoplasmic reticulum]
   Genes: GSTA4

396. (reversible) (No10) (HMR_2070_REVNo10)
   2.0276e-07 prot_Q9Y2Q3 [extracellular] + pmet_HMR_2070_REV [endoplasmic reticulum] → 2-hydroxyestrone-1-S-glutathione [endoplasmic reticulum]
   Genes: GSTK1

397. (reversible) (arm) (arm_HMR_2074_REV)
   estrone-2,3-quinone + GSH → pmet_HMR_2074_REV  (endoplasmic reticulum)
   Genes: MGST1 or GSTP1 or MGST2 or GSTZ1 or GSTM1 or MGST3 or GSTO1 or GSTM4 or GSTA4 or GSTK1

398. (reversible) (No1) (HMR_2074_REVNo1)
   2.0276e-07 prot_P10620 [extracellular] + pmet_HMR_2074_REV [endoplasmic reticulum] → 2-hydroxyestrone-4-S-glutathione [endoplasmic reticulum]
   Genes: MGST1

399. (arm) (arm_HMR_2074)
   2-hydroxyestrone-4-S-glutathione → pmet_HMR_2074  (endoplasmic reticulum)
   Genes: MGST1 or GSTP1 or MGST2 or GSTZ1 or GSTM1 or MGST3 or GSTO1 or GSTM4 or GSTA4 or GSTK1

400. (No1) (HMR_2074No1)
   2.8935e-08 prot_P10620 [extracellular] + pmet_HMR_2074 [endoplasmic reticulum] → estrone-2,3-quinone [endoplasmic reticulum] + GSH [endoplasmic reticulum]
   Genes: MGST1

401. (arm) (arm_HMR_2097)
   17beta-estradiol-3,4-quinone + GSH → pmet_HMR_2097  (endoplasmic reticulum)
   Genes: MGST1 or GSTP1 or MGST2 or GSTZ1 or GSTM1 or MGST3 or GSTO1 or GSTM4 or GSTA4 or GSTK1

402. (No1) (HMR_2097No1)
   2.0276e-07 prot_P10620 [extracellular] + pmet_HMR_2097 [endoplasmic reticulum] → 4-hydroxy-17beta-estradiol-2-S-glutathione [endoplasmic reticulum]
   Genes: MGST1

403. (reversible) (arm) (arm_HMR_2097_REV)
   4-hydroxy-17beta-estradiol-2-S-glutathione → pmet_HMR_2097_REV  (endoplasmic reticulum)
   Genes: MGST1 or GSTP1 or MGST2 or GSTZ1 or GSTM1 or MGST3 or GSTO1 or GSTM4 or GSTA4 or GSTK1

404. (reversible) (No1) (HMR_2097_REVNo1)
   2.8935e-08 prot_P10620 [extracellular] + pmet_HMR_2097_REV [endoplasmic reticulum] → 17beta-estradiol-3,4-quinone [endoplasmic reticulum] + GSH [endoplasmic reticulum]
   Genes: MGST1

405. (arm) (arm_HMR_2108)
   17beta-estradiol-2,3-quinone + GSH → pmet_HMR_2108  (endoplasmic reticulum)
   Genes: MGST1 or GSTP1 or MGST2 or GSTZ1 or GSTM1 or MGST3 or GSTO1 or GSTM4 or GSTA4 or GSTK1

406. (No1) (HMR_2108No1)
   2.0276e-07 prot_P10620 [extracellular] + pmet_HMR_2108 [endoplasmic reticulum] → 2-hydroxy-17beta-estradiol-4-S-glutathione [endoplasmic reticulum]
   Genes: MGST1

407. (reversible) (arm) (arm_HMR_2108_REV)
   2-hydroxy-17beta-estradiol-4-S-glutathione → pmet_HMR_2108_REV  (endoplasmic reticulum)
   Genes: MGST1 or GSTP1 or MGST2 or GSTZ1 or GSTM1 or MGST3 or GSTO1 or GSTM4 or GSTA4 or GSTK1

408. (reversible) (No1) (HMR_2108_REVNo1)
   2.8935e-08 prot_P10620 [extracellular] + pmet_HMR_2108_REV [endoplasmic reticulum] → 17beta-estradiol-2,3-quinone [endoplasmic reticulum] + GSH [endoplasmic reticulum]
   Genes: MGST1

409. (arm) (arm_HMR_2112)
   17beta-estradiol-2,3-quinone + GSH → pmet_HMR_2112  (endoplasmic reticulum)
   Genes: MGST1 or GSTP1 or MGST2 or GSTZ1 or GSTM1 or MGST3 or GSTO1 or GSTM4 or GSTA4 or GSTK1

410. (No1) (HMR_2112No1)
   2.0276e-07 prot_P10620 [extracellular] + pmet_HMR_2112 [endoplasmic reticulum] → 2-hydroxy-17beta-estradiol-1-S-glutathione [endoplasmic reticulum]
   Genes: MGST1

411. (reversible) (arm) (arm_HMR_2112_REV)
   2-hydroxy-17beta-estradiol-1-S-glutathione → pmet_HMR_2112_REV  (endoplasmic reticulum)
   Genes: MGST1 or GSTP1 or MGST2 or GSTZ1 or GSTM1 or MGST3 or GSTO1 or GSTM4 or GSTA4 or GSTK1

412. (reversible) (No1) (HMR_2112_REVNo1)
   2.8935e-08 prot_P10620 [extracellular] + pmet_HMR_2112_REV [endoplasmic reticulum] → 17beta-estradiol-2,3-quinone [endoplasmic reticulum] + GSH [endoplasmic reticulum]
   Genes: MGST1

413. (reversible) (arm) (arm_HMR_2085_REV)
   estrone-3,4-quinone + GSH → pmet_HMR_2085_REV  (endoplasmic reticulum)
   Genes: MGST1 or GSTP1 or MGST2 or GSTZ1 or GSTM1 or MGST3 or GSTO1 or GSTM4 or GSTA4 or GSTK1

414. (reversible) (No1) (HMR_2085_REVNo1)
   2.0276e-07 prot_P10620 [extracellular] + pmet_HMR_2085_REV [endoplasmic reticulum] → 4-hydroxyestrone-2-S-glutathione [endoplasmic reticulum]
   Genes: MGST1

415. (arm) (arm_HMR_2085)
   4-hydroxyestrone-2-S-glutathione → pmet_HMR_2085  (endoplasmic reticulum)
   Genes: MGST1 or GSTP1 or MGST2 or GSTZ1 or GSTM1 or MGST3 or GSTO1 or GSTM4 or GSTA4 or GSTK1

416. (No1) (HMR_2085No1)
   2.8935e-08 prot_P10620 [extracellular] + pmet_HMR_2085 [endoplasmic reticulum] → estrone-3,4-quinone [endoplasmic reticulum] + GSH [endoplasmic reticulum]
   Genes: MGST1

417. (No2) (HMR_2085No2)
   2.8935e-08 prot_P09211 [extracellular] + pmet_HMR_2085 [endoplasmic reticulum] → estrone-3,4-quinone [endoplasmic reticulum] + GSH [endoplasmic reticulum]
   Genes: GSTP1

418. (No3) (HMR_2085No3)
   2.8935e-08 prot_Q99735 [extracellular] + pmet_HMR_2085 [endoplasmic reticulum] → estrone-3,4-quinone [endoplasmic reticulum] + GSH [endoplasmic reticulum]
   Genes: MGST2

419. (No4) (HMR_2085No4)
   2.8935e-08 prot_O43708 [extracellular] + pmet_HMR_2085 [endoplasmic reticulum] → estrone-3,4-quinone [endoplasmic reticulum] + GSH [endoplasmic reticulum]
   Genes: GSTZ1

420. (No5) (HMR_2085No5)
   2.8935e-08 prot_P09488 [extracellular] + pmet_HMR_2085 [endoplasmic reticulum] → estrone-3,4-quinone [endoplasmic reticulum] + GSH [endoplasmic reticulum]
   Genes: GSTM1

421. (No6) (HMR_2085No6)
   2.8935e-08 prot_O14880 [extracellular] + pmet_HMR_2085 [endoplasmic reticulum] → estrone-3,4-quinone [endoplasmic reticulum] + GSH [endoplasmic reticulum]
   Genes: MGST3

422. (No7) (HMR_2085No7)
   2.8935e-08 prot_P78417 [extracellular] + pmet_HMR_2085 [endoplasmic reticulum] → estrone-3,4-quinone [endoplasmic reticulum] + GSH [endoplasmic reticulum]
   Genes: GSTO1

423. (No8) (HMR_2085No8)
   2.8935e-08 prot_Q03013 [extracellular] + pmet_HMR_2085 [endoplasmic reticulum] → estrone-3,4-quinone [endoplasmic reticulum] + GSH [endoplasmic reticulum]
   Genes: GSTM4

424. (No9) (HMR_2085No9)
   2.8935e-08 prot_O15217 [extracellular] + pmet_HMR_2085 [endoplasmic reticulum] → estrone-3,4-quinone [endoplasmic reticulum] + GSH [endoplasmic reticulum]
   Genes: GSTA4

425. (No10) (HMR_2085No10)
   2.8935e-08 prot_Q9Y2Q3 [extracellular] + pmet_HMR_2085 [endoplasmic reticulum] → estrone-3,4-quinone [endoplasmic reticulum] + GSH [endoplasmic reticulum]
   Genes: GSTK1

426. (reversible) (No2) (HMR_2085_REVNo2)
   2.0276e-07 prot_P09211 [extracellular] + pmet_HMR_2085_REV [endoplasmic reticulum] → 4-hydroxyestrone-2-S-glutathione [endoplasmic reticulum]
   Genes: GSTP1

427. (reversible) (No3) (HMR_2085_REVNo3)
   2.0276e-07 prot_Q99735 [extracellular] + pmet_HMR_2085_REV [endoplasmic reticulum] → 4-hydroxyestrone-2-S-glutathione [endoplasmic reticulum]
   Genes: MGST2

428. (reversible) (No4) (HMR_2085_REVNo4)
   2.0276e-07 prot_O43708 [extracellular] + pmet_HMR_2085_REV [endoplasmic reticulum] → 4-hydroxyestrone-2-S-glutathione [endoplasmic reticulum]
   Genes: GSTZ1

429. (reversible) (No5) (HMR_2085_REVNo5)
   2.0276e-07 prot_P09488 [extracellular] + pmet_HMR_2085_REV [endoplasmic reticulum] → 4-hydroxyestrone-2-S-glutathione [endoplasmic reticulum]
   Genes: GSTM1

430. (reversible) (No6) (HMR_2085_REVNo6)
   2.0276e-07 prot_O14880 [extracellular] + pmet_HMR_2085_REV [endoplasmic reticulum] → 4-hydroxyestrone-2-S-glutathione [endoplasmic reticulum]
   Genes: MGST3

431. (reversible) (No7) (HMR_2085_REVNo7)
   2.0276e-07 prot_P78417 [extracellular] + pmet_HMR_2085_REV [endoplasmic reticulum] → 4-hydroxyestrone-2-S-glutathione [endoplasmic reticulum]
   Genes: GSTO1

432. (reversible) (No8) (HMR_2085_REVNo8)
   2.0276e-07 prot_Q03013 [extracellular] + pmet_HMR_2085_REV [endoplasmic reticulum] → 4-hydroxyestrone-2-S-glutathione [endoplasmic reticulum]
   Genes: GSTM4

433. (reversible) (No9) (HMR_2085_REVNo9)
   2.0276e-07 prot_O15217 [extracellular] + pmet_HMR_2085_REV [endoplasmic reticulum] → 4-hydroxyestrone-2-S-glutathione [endoplasmic reticulum]
   Genes: GSTA4

434. (reversible) (No10) (HMR_2085_REVNo10)
   2.0276e-07 prot_Q9Y2Q3 [extracellular] + pmet_HMR_2085_REV [endoplasmic reticulum] → 4-hydroxyestrone-2-S-glutathione [endoplasmic reticulum]
   Genes: GSTK1

435. (reversible) (No2) (HMR_2112_REVNo2)
   2.8935e-08 prot_P09211 [extracellular] + pmet_HMR_2112_REV [endoplasmic reticulum] → 17beta-estradiol-2,3-quinone [endoplasmic reticulum] + GSH [endoplasmic reticulum]
   Genes: GSTP1

436. (reversible) (No3) (HMR_2112_REVNo3)
   2.8935e-08 prot_Q99735 [extracellular] + pmet_HMR_2112_REV [endoplasmic reticulum] → 17beta-estradiol-2,3-quinone [endoplasmic reticulum] + GSH [endoplasmic reticulum]
   Genes: MGST2

437. (reversible) (No4) (HMR_2112_REVNo4)
   2.8935e-08 prot_O43708 [extracellular] + pmet_HMR_2112_REV [endoplasmic reticulum] → 17beta-estradiol-2,3-quinone [endoplasmic reticulum] + GSH [endoplasmic reticulum]
   Genes: GSTZ1

438. (reversible) (No5) (HMR_2112_REVNo5)
   2.8935e-08 prot_P09488 [extracellular] + pmet_HMR_2112_REV [endoplasmic reticulum] → 17beta-estradiol-2,3-quinone [endoplasmic reticulum] + GSH [endoplasmic reticulum]
   Genes: GSTM1

439. (reversible) (No6) (HMR_2112_REVNo6)
   2.8935e-08 prot_O14880 [extracellular] + pmet_HMR_2112_REV [endoplasmic reticulum] → 17beta-estradiol-2,3-quinone [endoplasmic reticulum] + GSH [endoplasmic reticulum]
   Genes: MGST3

440. (reversible) (No7) (HMR_2112_REVNo7)
   2.8935e-08 prot_P78417 [extracellular] + pmet_HMR_2112_REV [endoplasmic reticulum] → 17beta-estradiol-2,3-quinone [endoplasmic reticulum] + GSH [endoplasmic reticulum]
   Genes: GSTO1

441. (reversible) (No8) (HMR_2112_REVNo8)
   2.8935e-08 prot_Q03013 [extracellular] + pmet_HMR_2112_REV [endoplasmic reticulum] → 17beta-estradiol-2,3-quinone [endoplasmic reticulum] + GSH [endoplasmic reticulum]
   Genes: GSTM4

442. (reversible) (No9) (HMR_2112_REVNo9)
   2.8935e-08 prot_O15217 [extracellular] + pmet_HMR_2112_REV [endoplasmic reticulum] → 17beta-estradiol-2,3-quinone [endoplasmic reticulum] + GSH [endoplasmic reticulum]
   Genes: GSTA4

443. (reversible) (No10) (HMR_2112_REVNo10)
   2.8935e-08 prot_Q9Y2Q3 [extracellular] + pmet_HMR_2112_REV [endoplasmic reticulum] → 17beta-estradiol-2,3-quinone [endoplasmic reticulum] + GSH [endoplasmic reticulum]
   Genes: GSTK1

444. (No2) (HMR_2112No2)
   2.0276e-07 prot_P09211 [extracellular] + pmet_HMR_2112 [endoplasmic reticulum] → 2-hydroxy-17beta-estradiol-1-S-glutathione [endoplasmic reticulum]
   Genes: GSTP1

445. (No3) (HMR_2112No3)
   2.0276e-07 prot_Q99735 [extracellular] + pmet_HMR_2112 [endoplasmic reticulum] → 2-hydroxy-17beta-estradiol-1-S-glutathione [endoplasmic reticulum]
   Genes: MGST2

446. (No4) (HMR_2112No4)
   2.0276e-07 prot_O43708 [extracellular] + pmet_HMR_2112 [endoplasmic reticulum] → 2-hydroxy-17beta-estradiol-1-S-glutathione [endoplasmic reticulum]
   Genes: GSTZ1

447. (No5) (HMR_2112No5)
   2.0276e-07 prot_P09488 [extracellular] + pmet_HMR_2112 [endoplasmic reticulum] → 2-hydroxy-17beta-estradiol-1-S-glutathione [endoplasmic reticulum]
   Genes: GSTM1

448. (No6) (HMR_2112No6)
   2.0276e-07 prot_O14880 [extracellular] + pmet_HMR_2112 [endoplasmic reticulum] → 2-hydroxy-17beta-estradiol-1-S-glutathione [endoplasmic reticulum]
   Genes: MGST3

449. (No7) (HMR_2112No7)
   2.0276e-07 prot_P78417 [extracellular] + pmet_HMR_2112 [endoplasmic reticulum] → 2-hydroxy-17beta-estradiol-1-S-glutathione [endoplasmic reticulum]
   Genes: GSTO1

450. (No8) (HMR_2112No8)
   2.0276e-07 prot_Q03013 [extracellular] + pmet_HMR_2112 [endoplasmic reticulum] → 2-hydroxy-17beta-estradiol-1-S-glutathione [endoplasmic reticulum]
   Genes: GSTM4

451. (No9) (HMR_2112No9)
   2.0276e-07 prot_O15217 [extracellular] + pmet_HMR_2112 [endoplasmic reticulum] → 2-hydroxy-17beta-estradiol-1-S-glutathione [endoplasmic reticulum]
   Genes: GSTA4

452. (No10) (HMR_2112No10)
   2.0276e-07 prot_Q9Y2Q3 [extracellular] + pmet_HMR_2112 [endoplasmic reticulum] → 2-hydroxy-17beta-estradiol-1-S-glutathione [endoplasmic reticulum]
   Genes: GSTK1

453. (reversible) (No2) (HMR_2108_REVNo2)
   2.8935e-08 prot_P09211 [extracellular] + pmet_HMR_2108_REV [endoplasmic reticulum] → 17beta-estradiol-2,3-quinone [endoplasmic reticulum] + GSH [endoplasmic reticulum]
   Genes: GSTP1

454. (reversible) (No3) (HMR_2108_REVNo3)
   2.8935e-08 prot_Q99735 [extracellular] + pmet_HMR_2108_REV [endoplasmic reticulum] → 17beta-estradiol-2,3-quinone [endoplasmic reticulum] + GSH [endoplasmic reticulum]
   Genes: MGST2

455. (reversible) (No4) (HMR_2108_REVNo4)
   2.8935e-08 prot_O43708 [extracellular] + pmet_HMR_2108_REV [endoplasmic reticulum] → 17beta-estradiol-2,3-quinone [endoplasmic reticulum] + GSH [endoplasmic reticulum]
   Genes: GSTZ1

456. (reversible) (No5) (HMR_2108_REVNo5)
   2.8935e-08 prot_P09488 [extracellular] + pmet_HMR_2108_REV [endoplasmic reticulum] → 17beta-estradiol-2,3-quinone [endoplasmic reticulum] + GSH [endoplasmic reticulum]
   Genes: GSTM1

457. (reversible) (No6) (HMR_2108_REVNo6)
   2.8935e-08 prot_O14880 [extracellular] + pmet_HMR_2108_REV [endoplasmic reticulum] → 17beta-estradiol-2,3-quinone [endoplasmic reticulum] + GSH [endoplasmic reticulum]
   Genes: MGST3

458. (reversible) (No7) (HMR_2108_REVNo7)
   2.8935e-08 prot_P78417 [extracellular] + pmet_HMR_2108_REV [endoplasmic reticulum] → 17beta-estradiol-2,3-quinone [endoplasmic reticulum] + GSH [endoplasmic reticulum]
   Genes: GSTO1

459. (reversible) (No8) (HMR_2108_REVNo8)
   2.8935e-08 prot_Q03013 [extracellular] + pmet_HMR_2108_REV [endoplasmic reticulum] → 17beta-estradiol-2,3-quinone [endoplasmic reticulum] + GSH [endoplasmic reticulum]
   Genes: GSTM4

460. (reversible) (No9) (HMR_2108_REVNo9)
   2.8935e-08 prot_O15217 [extracellular] + pmet_HMR_2108_REV [endoplasmic reticulum] → 17beta-estradiol-2,3-quinone [endoplasmic reticulum] + GSH [endoplasmic reticulum]
   Genes: GSTA4

461. (reversible) (No10) (HMR_2108_REVNo10)
   2.8935e-08 prot_Q9Y2Q3 [extracellular] + pmet_HMR_2108_REV [endoplasmic reticulum] → 17beta-estradiol-2,3-quinone [endoplasmic reticulum] + GSH [endoplasmic reticulum]
   Genes: GSTK1

462. (No2) (HMR_2108No2)
   2.0276e-07 prot_P09211 [extracellular] + pmet_HMR_2108 [endoplasmic reticulum] → 2-hydroxy-17beta-estradiol-4-S-glutathione [endoplasmic reticulum]
   Genes: GSTP1

463. (No3) (HMR_2108No3)
   2.0276e-07 prot_Q99735 [extracellular] + pmet_HMR_2108 [endoplasmic reticulum] → 2-hydroxy-17beta-estradiol-4-S-glutathione [endoplasmic reticulum]
   Genes: MGST2

464. (No4) (HMR_2108No4)
   2.0276e-07 prot_O43708 [extracellular] + pmet_HMR_2108 [endoplasmic reticulum] → 2-hydroxy-17beta-estradiol-4-S-glutathione [endoplasmic reticulum]
   Genes: GSTZ1

465. (No5) (HMR_2108No5)
   2.0276e-07 prot_P09488 [extracellular] + pmet_HMR_2108 [endoplasmic reticulum] → 2-hydroxy-17beta-estradiol-4-S-glutathione [endoplasmic reticulum]
   Genes: GSTM1

466. (No6) (HMR_2108No6)
   2.0276e-07 prot_O14880 [extracellular] + pmet_HMR_2108 [endoplasmic reticulum] → 2-hydroxy-17beta-estradiol-4-S-glutathione [endoplasmic reticulum]
   Genes: MGST3

467. (No7) (HMR_2108No7)
   2.0276e-07 prot_P78417 [extracellular] + pmet_HMR_2108 [endoplasmic reticulum] → 2-hydroxy-17beta-estradiol-4-S-glutathione [endoplasmic reticulum]
   Genes: GSTO1

468. (No8) (HMR_2108No8)
   2.0276e-07 prot_Q03013 [extracellular] + pmet_HMR_2108 [endoplasmic reticulum] → 2-hydroxy-17beta-estradiol-4-S-glutathione [endoplasmic reticulum]
   Genes: GSTM4

469. (No9) (HMR_2108No9)
   2.0276e-07 prot_O15217 [extracellular] + pmet_HMR_2108 [endoplasmic reticulum] → 2-hydroxy-17beta-estradiol-4-S-glutathione [endoplasmic reticulum]
   Genes: GSTA4

470. (No10) (HMR_2108No10)
   2.0276e-07 prot_Q9Y2Q3 [extracellular] + pmet_HMR_2108 [endoplasmic reticulum] → 2-hydroxy-17beta-estradiol-4-S-glutathione [endoplasmic reticulum]
   Genes: GSTK1

471. (reversible) (No2) (HMR_2097_REVNo2)
   2.8935e-08 prot_P09211 [extracellular] + pmet_HMR_2097_REV [endoplasmic reticulum] → 17beta-estradiol-3,4-quinone [endoplasmic reticulum] + GSH [endoplasmic reticulum]
   Genes: GSTP1

472. (reversible) (No3) (HMR_2097_REVNo3)
   2.8935e-08 prot_Q99735 [extracellular] + pmet_HMR_2097_REV [endoplasmic reticulum] → 17beta-estradiol-3,4-quinone [endoplasmic reticulum] + GSH [endoplasmic reticulum]
   Genes: MGST2

473. (reversible) (No4) (HMR_2097_REVNo4)
   2.8935e-08 prot_O43708 [extracellular] + pmet_HMR_2097_REV [endoplasmic reticulum] → 17beta-estradiol-3,4-quinone [endoplasmic reticulum] + GSH [endoplasmic reticulum]
   Genes: GSTZ1

474. (reversible) (No5) (HMR_2097_REVNo5)
   2.8935e-08 prot_P09488 [extracellular] + pmet_HMR_2097_REV [endoplasmic reticulum] → 17beta-estradiol-3,4-quinone [endoplasmic reticulum] + GSH [endoplasmic reticulum]
   Genes: GSTM1

475. (reversible) (No6) (HMR_2097_REVNo6)
   2.8935e-08 prot_O14880 [extracellular] + pmet_HMR_2097_REV [endoplasmic reticulum] → 17beta-estradiol-3,4-quinone [endoplasmic reticulum] + GSH [endoplasmic reticulum]
   Genes: MGST3

476. (reversible) (No7) (HMR_2097_REVNo7)
   2.8935e-08 prot_P78417 [extracellular] + pmet_HMR_2097_REV [endoplasmic reticulum] → 17beta-estradiol-3,4-quinone [endoplasmic reticulum] + GSH [endoplasmic reticulum]
   Genes: GSTO1

477. (reversible) (No8) (HMR_2097_REVNo8)
   2.8935e-08 prot_Q03013 [extracellular] + pmet_HMR_2097_REV [endoplasmic reticulum] → 17beta-estradiol-3,4-quinone [endoplasmic reticulum] + GSH [endoplasmic reticulum]
   Genes: GSTM4

478. (reversible) (No9) (HMR_2097_REVNo9)
   2.8935e-08 prot_O15217 [extracellular] + pmet_HMR_2097_REV [endoplasmic reticulum] → 17beta-estradiol-3,4-quinone [endoplasmic reticulum] + GSH [endoplasmic reticulum]
   Genes: GSTA4

479. (reversible) (No10) (HMR_2097_REVNo10)
   2.8935e-08 prot_Q9Y2Q3 [extracellular] + pmet_HMR_2097_REV [endoplasmic reticulum] → 17beta-estradiol-3,4-quinone [endoplasmic reticulum] + GSH [endoplasmic reticulum]
   Genes: GSTK1

480. (No2) (HMR_2097No2)
   2.0276e-07 prot_P09211 [extracellular] + pmet_HMR_2097 [endoplasmic reticulum] → 4-hydroxy-17beta-estradiol-2-S-glutathione [endoplasmic reticulum]
   Genes: GSTP1

481. (No3) (HMR_2097No3)
   2.0276e-07 prot_Q99735 [extracellular] + pmet_HMR_2097 [endoplasmic reticulum] → 4-hydroxy-17beta-estradiol-2-S-glutathione [endoplasmic reticulum]
   Genes: MGST2

482. (No4) (HMR_2097No4)
   2.0276e-07 prot_O43708 [extracellular] + pmet_HMR_2097 [endoplasmic reticulum] → 4-hydroxy-17beta-estradiol-2-S-glutathione [endoplasmic reticulum]
   Genes: GSTZ1

483. (No5) (HMR_2097No5)
   2.0276e-07 prot_P09488 [extracellular] + pmet_HMR_2097 [endoplasmic reticulum] → 4-hydroxy-17beta-estradiol-2-S-glutathione [endoplasmic reticulum]
   Genes: GSTM1

484. (No6) (HMR_2097No6)
   2.0276e-07 prot_O14880 [extracellular] + pmet_HMR_2097 [endoplasmic reticulum] → 4-hydroxy-17beta-estradiol-2-S-glutathione [endoplasmic reticulum]
   Genes: MGST3

485. (No7) (HMR_2097No7)
   2.0276e-07 prot_P78417 [extracellular] + pmet_HMR_2097 [endoplasmic reticulum] → 4-hydroxy-17beta-estradiol-2-S-glutathione [endoplasmic reticulum]
   Genes: GSTO1

486. (No8) (HMR_2097No8)
   2.0276e-07 prot_Q03013 [extracellular] + pmet_HMR_2097 [endoplasmic reticulum] → 4-hydroxy-17beta-estradiol-2-S-glutathione [endoplasmic reticulum]
   Genes: GSTM4

487. (No9) (HMR_2097No9)
   2.0276e-07 prot_O15217 [extracellular] + pmet_HMR_2097 [endoplasmic reticulum] → 4-hydroxy-17beta-estradiol-2-S-glutathione [endoplasmic reticulum]
   Genes: GSTA4

488. (No10) (HMR_2097No10)
   2.0276e-07 prot_Q9Y2Q3 [extracellular] + pmet_HMR_2097 [endoplasmic reticulum] → 4-hydroxy-17beta-estradiol-2-S-glutathione [endoplasmic reticulum]
   Genes: GSTK1

489. (No2) (HMR_2074No2)
   2.8935e-08 prot_P09211 [extracellular] + pmet_HMR_2074 [endoplasmic reticulum] → estrone-2,3-quinone [endoplasmic reticulum] + GSH [endoplasmic reticulum]
   Genes: GSTP1

490. (No3) (HMR_2074No3)
   2.8935e-08 prot_Q99735 [extracellular] + pmet_HMR_2074 [endoplasmic reticulum] → estrone-2,3-quinone [endoplasmic reticulum] + GSH [endoplasmic reticulum]
   Genes: MGST2

491. (No4) (HMR_2074No4)
   2.8935e-08 prot_O43708 [extracellular] + pmet_HMR_2074 [endoplasmic reticulum] → estrone-2,3-quinone [endoplasmic reticulum] + GSH [endoplasmic reticulum]
   Genes: GSTZ1

492. (No5) (HMR_2074No5)
   2.8935e-08 prot_P09488 [extracellular] + pmet_HMR_2074 [endoplasmic reticulum] → estrone-2,3-quinone [endoplasmic reticulum] + GSH [endoplasmic reticulum]
   Genes: GSTM1

493. (No6) (HMR_2074No6)
   2.8935e-08 prot_O14880 [extracellular] + pmet_HMR_2074 [endoplasmic reticulum] → estrone-2,3-quinone [endoplasmic reticulum] + GSH [endoplasmic reticulum]
   Genes: MGST3

494. (No7) (HMR_2074No7)
   2.8935e-08 prot_P78417 [extracellular] + pmet_HMR_2074 [endoplasmic reticulum] → estrone-2,3-quinone [endoplasmic reticulum] + GSH [endoplasmic reticulum]
   Genes: GSTO1

495. (No8) (HMR_2074No8)
   2.8935e-08 prot_Q03013 [extracellular] + pmet_HMR_2074 [endoplasmic reticulum] → estrone-2,3-quinone [endoplasmic reticulum] + GSH [endoplasmic reticulum]
   Genes: GSTM4

496. (No9) (HMR_2074No9)
   2.8935e-08 prot_O15217 [extracellular] + pmet_HMR_2074 [endoplasmic reticulum] → estrone-2,3-quinone [endoplasmic reticulum] + GSH [endoplasmic reticulum]
   Genes: GSTA4

497. (No10) (HMR_2074No10)
   2.8935e-08 prot_Q9Y2Q3 [extracellular] + pmet_HMR_2074 [endoplasmic reticulum] → estrone-2,3-quinone [endoplasmic reticulum] + GSH [endoplasmic reticulum]
   Genes: GSTK1

498. (reversible) (No2) (HMR_2074_REVNo2)
   2.0276e-07 prot_P09211 [extracellular] + pmet_HMR_2074_REV [endoplasmic reticulum] → 2-hydroxyestrone-4-S-glutathione [endoplasmic reticulum]
   Genes: GSTP1

499. (reversible) (No3) (HMR_2074_REVNo3)
   2.0276e-07 prot_Q99735 [extracellular] + pmet_HMR_2074_REV [endoplasmic reticulum] → 2-hydroxyestrone-4-S-glutathione [endoplasmic reticulum]
   Genes: MGST2